# Ribosome - Enterobacter sp. Crenshaw
KEGG pathway entc03010
Organism: Enterobacter sp. Crenshaw (Prokaryotes > Bacteria > Enterobacteria > Enterobacter)
The steps and any description are KEGG's general ones. This genome's genes are matched to them by orthology.
Only part of this genome's gene assignments is listed here.
Class: Genetic Information Processing > Translation

[Genes]
rplJ (NWV12_00980): large subunit ribosomal protein L10 [K02864]
rplK (NWV12_00970): large subunit ribosomal protein L11 [K02867]
rplN (NWV12_20095): large subunit ribosomal protein L14 [K02874]
rplO (NWV12_20050): large subunit ribosomal protein L15 [K02876]
rplP (NWV12_20110): large subunit ribosomal protein L16 [K02878]
rplR (NWV12_20065): large subunit ribosomal protein L18 [K02881]
rplT (NWV12_08945): large subunit ribosomal protein L20 [K02887]
rplU (NWV12_19495): large subunit ribosomal protein L21 [K02888]
rplW (NWV12_20135): large subunit ribosomal protein L23 [K02892]
rplX (NWV12_20090): large subunit ribosomal protein L24 [K02895]
rplY (NWV12_15065): large subunit ribosomal protein L25 [K02897]
rpmA (NWV12_19490): large subunit ribosomal protein L27 [K02899]
rpmB (NWV12_00485): large subunit ribosomal protein L28 [K02902]
rpmC (NWV12_20105): large subunit ribosomal protein L29 [K02904]
rplC (NWV12_20145): large subunit ribosomal protein L3 [K02906]
rpmD (NWV12_20055): large subunit ribosomal protein L30 [K02907]
rpmG (NWV12_00490): large subunit ribosomal protein L33 [K02913]
rpmH (NWV12_22070): large subunit ribosomal protein L34 [K02914]
ykgO (NWV12_04870): large subunit ribosomal protein L36 [K02919]
rpmJ (NWV12_20040): large subunit ribosomal protein L36 [K02919]
rplE (NWV12_20085): large subunit ribosomal protein L5 [K02931]
rplL (NWV12_00985): large subunit ribosomal protein L7/L12 [K02935]
rplI (NWV12_02085): large subunit ribosomal protein L9 [K02939]
rpsA (NWV12_07155): small subunit ribosomal protein S1 [K02945]
rpsK (NWV12_20030): 30S ribosomal protein S11 [K02948]
rpsL (NWV12_20185): small subunit ribosomal protein S12 [K02950]
rpsM (NWV12_20035): small subunit ribosomal protein S13 [K02952]
rpsN (NWV12_20080): small subunit ribosomal protein S14 [K02954]
rpsP (NWV12_16795): small subunit ribosomal protein S16 [K02959]
rpsQ (NWV12_20100): small subunit ribosomal protein S17 [K02961]
rpsR (NWV12_02080): small subunit ribosomal protein S18 [K02963]
rpsS (NWV12_20125): small subunit ribosomal protein S19 [K02965]
rpsB (NWV12_03770): small subunit ribosomal protein S2 [K02967]
rpsU (NWV12_18880): small subunit ribosomal protein S21 [K02970]
rpsC (NWV12_20115): small subunit ribosomal protein S3 [K02982]
rpsD (NWV12_20025): small subunit ribosomal protein S4 [K02986]
rpsE (NWV12_20060): small subunit ribosomal protein S5 [K02988]
rpsF (NWV12_02070): small subunit ribosomal protein S6 [K02990]
rpsG (NWV12_20180): small subunit ribosomal protein S7 [K02992]
rpsH (NWV12_20075): small subunit ribosomal protein S8 [K02994]
rpsI (NWV12_19685): small subunit ribosomal protein S9 [K02996]
